KBase model GCF_000023205.1: Fructose and mannose metabolism
Organism: Micrococcus luteus NCTC 2665
3 reactions and 4 genes.
The model file names no subsystems; reactions are grouped by the subsystem or pathway that their identifiers have in BiGG, VMH, KEGG or MetaCyc, so a group may be only a fragment of its pathway.

reaction | equation | compartment | EC | gene rule | PMID
rxn01870_c0: D-Fructose 1-phosphate D-glyceraldehyde-3-phosphate-lyase | D-fructose-1-phosphate ⇌ Glycerone-phosphate + D-Glyceraldehyde | cytosol | 4.1.2.13 | MLUT_RS12595 | -
rxn01329_c0: D-Mannose 6-phosphate 1,6-phosphomutase | D-mannose-6-phosphate ⇌ D-Mannose1-phosphate | cytosol | 5.4.2.8 | MLUT_RS13320 and MLUT_RS14350 | -
rxn00640_c0: GDP:D-mannose-1-phosphate guanylyltransferase | GDP + D-Mannose1-phosphate ⇌ Phosphate + GDP-mannose | cytosol | 2.7.7.22 | MLUT_RS13980 | -

Genes: MLUT_RS12595, MLUT_RS13980, MLUT_RS13320, MLUT_RS14350